taurine biosynthesis II in an organism or community that the file does not name
Subsystem of bsubtilis (hollowjellyfish0405/GEM-Analysis-gapseq-AlphaGEM-Zebrafish), a genome-scale metabolic model of an organism or community that the file does not name. It holds 3 reactions and 1 gene.

1. N,N-dimethylaniline,NADPH:oxygen oxidoreductase(N-oxide-forming), EC 1.14.13.8, 1.13.12.11
   H+ + O2 + NADPH + N,N-Dimethylaniline ⇌ H2O + NADP + N,N-Dimethylaniline N-oxide  (cytosol)
   Genes: sp_O07561_O07561

2. N,N,N-trimethylamine,NADPH:oxygen oxidoreductase (N-oxide-forming), EC 1.14.13.8, 1.13.12.11
   O2 + NADH + (CH3)3N → H2O + NAD + (CH3)3NO  (cytosol)
   Genes: sp_O07561_O07561

3. tamoxifen,NADPH:oxygen oxidoreductase (N-oxide-forming), EC 1.14.13.8, 1.13.12.11
   O2 + NADPH + Tamoxifen ⇌ H2O + NADP + Tamoxifen N-oxide  (cytosol)
   Genes: sp_O07561_O07561